Cardiolipin Biosynthesis CL(13:0/i-17:0/23:0/a-25:0) (SMP0198320)

Organism: Homo sapiens
Category: Metabolite Pathway / Metabolic

Summary:
Cardiolipin (CL) is an important component of the inner mitochondrial membrane where it constitutes about 20% of the total lipid composition. It is essential for the optimal function of numerous enzymes that are involved in mitochondrial energy metabolism (Wikipedia). Cardiolipin biosynthesis occurs mainly in the mitochondria, but there also exists an alternative synthesis route for CDP-diacylglycerol that takes place in the endoplasmic reticulum. This second route may supplement this pathway. All membrane-localized enzymes are coloured dark green in the image. First, dihydroxyacetone phosphate (or glycerone phosphate) from glycolysis is used by the cytosolic enzyme glycerol-3-phosphate dehydrogenase [NAD(+)] to synthesize sn-glycerol 3-phosphate. Second, the mitochondrial outer membrane enzyme glycerol-3-phosphate acyltransferase esterifies an acyl-group to the sn-1 position of sn-glycerol 3-phosphate to form 1-acyl-sn-glycerol 3-phosphate (lysophosphatidic acid or LPA). Third, the enzyme 1-acyl-sn-glycerol-3-phosphate acyltransferase converts LPA into phosphatidic acid (PA or 1,2-diacyl-sn-glycerol 3-phosphate) by esterifying an acyl-group to the sn-2 position of the glycerol backbone. PA is then transferred to the inner mitochondrial membrane to continue cardiolipin synthesis. Fourth, magnesium-dependent phosphatidate cytidylyltransferase catalyzes the conversion of PA into CDP-diacylglycerol. Fifth, CDP-diacylglycerol--glycerol-3-phosphate 3-phosphatidyltransferase synthesizes phosphatidylglycerophosphate (PGP). Sixth, phosphatidylglycerophosphatase and protein-tyrosine phosphatase dephosphorylates PGP to form phosphatidylglycerol (PG). Last, cardiolipin synthase catalyzes the synthesis of cardiolipin by transferring a phosphatidyl group from a second CDP-diacylglycerol to PG. It requires a divalent metal cation cofactor.

References:
PMID 16678169, PMID 21173190, PMID 22409430, PMID 16460752, PMID 24549054, PMID 7772607, PMID 14702039, PMID 17974005